One subsystem of Model Exported from COBRA Toolbox (hongzhonglu/yeast_GEM_multi_omics_analysis), a genome-scale metabolic model of Saccharomyces cerevisiae S288C: 17 reactions and 9 genes.

1. acetyl-CoA ACP transacylase
   acetyl-CoA + ACP1 <-> acetyl-ACP + CoA  (cytoplasm)
   Genes: ACP1 [YKL192C]

2. acetyl-CoA carboxylase, reaction
   acetyl-CoA + ATP + bicarbonate -> ADP + H+ + malonyl-CoA + phosphate  (cytoplasm)
   Genes: BPL1 [YDL141W] and ACC1 [YNR016C]

3. fatty-acyl-CoA synthase (n-C16:0CoA)
   acetyl-CoA + 21 H+ + 7 malonyl-CoA + 14 NADPH -> 7 CO2 + 7 CoA + 7 H2O + 14 NADP(+) + palmitoyl-CoA  (cytoplasm)
   Genes: FAS1 [YKL182W] and FAS2 [YPL231W]

4. fatty-acyl-CoA synthase (n-C18:0CoA)
   acetyl-CoA + 24 H+ + 8 malonyl-CoA + 16 NADPH -> 8 CO2 + 8 CoA + 8 H2O + 16 NADP(+) + stearoyl-CoA  (cytoplasm)
   Genes: FAS1 [YKL182W] and FAS2 [YPL231W]

5. fatty-acid--CoA ligase (dodecanoate), ER membrane
   CoA + ATP + laurate <-> lauroyl-CoA + AMP + diphosphate  (cytoplasm)
   Genes: FAA1 [YOR317W]

6. fatty-acid--CoA ligase (tetradecanoate), ER membrane
   CoA + ATP + myristate <-> myristoyl-CoA + AMP + diphosphate  (cytoplasm)
   Genes: FAA4 [YMR246W] or FAA1 [YOR317W]

7. fatty-acid--CoA ligase (hexadecanoate), ER membrane
   CoA + ATP + palmitate <-> palmitoyl-CoA + AMP + diphosphate  (cytoplasm)
   Genes: FAA4 [YMR246W] or FAA1 [YOR317W]

8. fatty-acid--CoA ligase (hexadecenoate), ER membrane
   CoA + ATP + palmitoleate <-> palmitoleoyl-CoA(4-) + AMP + diphosphate  (cytoplasm)
   Genes: FAA4 [YMR246W] or FAA1 [YOR317W]

9. fatty-acid--CoA ligase (octadecanoate), ER membrane
   CoA + ATP + stearate <-> stearoyl-CoA + AMP + diphosphate  (cytoplasm)
   Genes: FAA4 [YMR246W] or FAA1 [YOR317W]

10. fatty-acid--CoA ligase (octadecenoate), ER membrane
   CoA + ATP + oleate <-> oleoyl-CoA + AMP + diphosphate  (cytoplasm)
   Genes: FAA4 [YMR246W] or FAA1 [YOR317W]

11. fatty-acid--CoA ligase (dodecanoate), lipid particle
   CoA + ATP + laurate <-> diphosphate + AMP + lauroyl-CoA  (cytoplasm)
   Genes: FAA1 [YOR317W]

12. fatty-acid--CoA ligase (tetradecanoate), lipid particle
   CoA + ATP + myristate <-> diphosphate + AMP + myristoyl-CoA  (cytoplasm)
   Genes: FAA4 [YMR246W] or FAA1 [YOR317W]

13. fatty-acid--CoA ligase (hexadecanoate), lipid particle
   CoA + ATP + palmitate <-> diphosphate + AMP + palmitoyl-CoA  (cytoplasm)
   Genes: FAA4 [YMR246W] or FAA1 [YOR317W]

14. fatty-acid--CoA ligase (hexadecenoate), lipid particle
   CoA + ATP + palmitoleate <-> diphosphate + AMP + palmitoleoyl-CoA(4-)  (cytoplasm)
   Genes: FAA4 [YMR246W] or FAA1 [YOR317W]

15. fatty-acid--CoA ligase (octadecanoate), lipid particle
   CoA + ATP + stearate <-> diphosphate + AMP + stearoyl-CoA  (cytoplasm)
   Genes: FAA4 [YMR246W] or FAA1 [YOR317W]

16. fatty-acid--CoA ligase (octadecenoate), lipid particle
   CoA + ATP + oleate <-> diphosphate + AMP + oleoyl-CoA  (cytoplasm)
   Genes: FAA4 [YMR246W] or FAA1 [YOR317W]

17. long-chain-fatty-acid---CoA ligase
   ATP + CoA + (9Z,12Z)-octadecadienoate -> AMP + diphosphate + trans-2,cis-9-octadecadienoyl-CoA  (cytoplasm)
   Genes: FAA1 [YOR317W] or FAA2 [YER015W] or FAA4 [YMR246W] or FAA3 [YIL009W]
   Note: metabolites observed in metabolomics data (PR #156)

Genes: ACP1, BPL1, ACC1, FAS1, FAS2, FAA1, FAA4, FAA2, FAA3

Subsystem: Fatty acid biosynthesis